Helicobacter pylori 26695 SEED model (ModelSEED/ProjectNotebooks): Ubiquinone Biosynthesis
Organism: Helicobacter pylori 26695
3 reactions and 4 genes.

- S-Adenosyl-L-methionine + 2-Octaprenyl-6-methoxy-1,4-benzoquinone => S-Adenosyl-homocysteine + H+ + 2-Octaprenyl-3-methyl-6-methoxy-1,4-benzoquinone in the cytosol. rxn03397 (EC 2.1.1.-), encoded by peg.1470.
- 4-Hydroxybenzoate + Farnesylfarnesylgeraniol => PPi + 3-Octaprenyl-4-hydroxybenzoate in the cytosol. Hydroxybenzoate octaprenyltransferase (EC 2.5.1.-), encoded by peg.1348.
- H+ + 3-Octaprenyl-4-hydroxybenzoate => CO2 + 2-Octaprenylphenol in the cytosol. Octaprenyl-hydroxybenzoate decarboxylase (EC 4.1.1.-), encoded by (peg.1463) or (peg.392).

Genes: peg.1470, peg.1463, peg.392, peg.1348